Organism: Saccharomyces cerevisiae S288C
Source: YMDB

## Proteins
Probable 1-acyl-sn-glycerol-3-phosphate acyltransferase (SLC1, YDL052C, P33333); Glycerol-3-phosphate O-acyltransferase 1 (GPT1, YBL011W, P32784); Glycerol-3-phosphate O-acyltransferase 2 (GPT2, YKR067W, P36148); Lysophospholipid acyltransferase (ALE1, YOR175C, Q08548); CDP-diacylglycerol--glycerol-3-phosphate 3-phosphatidyltransferase (PGS1, YCL004W, P25578); Phosphatidate cytidylyltransferase (CDS1, YBR029C, P38221); Cardiolipin synthase (CRD1, YDL142C, Q07560); Lipase 5 (TGL5, YOR081C, Q12043); Lipase 4 (TGL4, YKR089C, P36165); Phosphatidylglycerophosphatase GEP4, mitochondrial (GEP4, YHR100C, P38812); Taz1p (N1NWI7); Cld1p (N1P9W4); Mitochondrial distribution and morphology protein 35 (MDM35, YKL053C-A, O60200); Mitochondrial distribution and morphology protein 10 (MDM10, YAL010C, P18409); Maintenance of mitochondrial morphology protein 1 (MMM1, YLL006W, P41800); Mitochondrial distribution and morphology protein 34 (MDM34, YGL219C, P53083); Phosphatidate cytidylyltransferase, mitochondrial (TAM41, YGR046W, P53230); Protein UPS1, mitochondrial (UPS1, YLR193C, Q05776); Lysophosphatidic acid:oleoyl-CoA acyltransferase 1 (LOA1, YPR139C, Q06508); Mitochondrial distribution and morphology protein 12 (MDM12, YOL009C, Q92328)

## Metabolites
Coenzyme A; Glycerol 3-phosphate; Pyrophosphate; LPA(16:0/0:0); Cytidine triphosphate; Palmityl-CoA; Dihydroxyacetone phosphate; Cytidine monophosphate; NADPH; NADP; hexadec-2-enoyl-CoA; palmitoyl-CoA; hydron; water; phosphate; PA(16:0/16:1(9Z)); CL(15:0/18:1(9Z)/15:0/18:1(9Z)); 1-MLCL(0:0/16:0/16:0/16:0); 2-MLCL(16:0/16:0/16:0/0:0); CDP-DG(15:0/18:1(9Z)); PA(15:0/18:1(9Z)); PGP(15:0/18:1(9Z)); PG(15:0/18:1(9Z)); Glycerone phosphate

## Reactions of these enzymes among the pathway's metabolites
1. PA(15:0/18:1(9Z)) + Hydrogen Ion + Cytidine triphosphate => Pyrophosphate + CDP-DG(15:0/18:1(9Z)); enzyme: Phosphatidate cytidylyltransferase (CDS1), Phosphatidate cytidylyltransferase, mitochondrial (TAM41)
2. CDP-DG(15:0/18:1(9Z)) + Glycerol 3-phosphate => PGP(15:0/18:1(9Z)) + Hydrogen Ion + Cytidine monophosphate; enzyme: CDP-diacylglycerol--glycerol-3-phosphate 3-phosphatidyltransferase (PGS1)
3. PGP(15:0/18:1(9Z)) + Water => Phosphate + PG(15:0/18:1(9Z)); enzyme: Phosphatidylglycerophosphatase GEP4, mitochondrial (GEP4)
4. PG(15:0/18:1(9Z)) + CDP-DG(15:0/18:1(9Z)) => Cytidine monophosphate + Hydrogen Ion + CL(15:0/18:1(9Z)/15:0/18:1(9Z)); enzyme: Cardiolipin synthase (CRD1)
5. CL(15:0/18:1(9Z)/15:0/18:1(9Z)) => 1-MLCL(0:0/16:0/16:0/16:0); enzyme: Cld1p (N1P9W4)
6. 2-MLCL(16:0/16:0/16:0/0:0) => CL(15:0/18:1(9Z)/15:0/18:1(9Z)); enzyme: Taz1p (N1NWI7)

Pathway: Cardiolipin Biosynthesis CL(15:0/18:1(9Z)/15:0/18:1(9Z)) (PW011799)